Phenylalanine metabolism in Leptospira borgpetersenii
Subsystem of 174.80 (emmamglass/PATHGENN), a genome-scale metabolic model of Leptospira borgpetersenii. It holds 17 reactions and 27 genes.
The model file names no subsystems; reactions are grouped by the subsystem or pathway that their identifiers have in BiGG, VMH, KEGG or MetaCyc, so a group may be only a fragment of its pathway.
The model names genes by KEGG entries, such as npu:Npun_R3683. These are probably homologs, not this organism's own genes.

- S-Adenosyl-L-methionine + Caffeoyl-CoA <=> S-Adenosyl-homocysteine + Feruloyl-CoA + H+ in the cytosol. Caffeoyl-CoA O-methyltransferase (EC 2.1.1.104), encoded by npu:Npun_R3683 or chrs:EAG08_13690.
- Phenylpyruvate + L-Glutamate <=> L-Phenylalanine + 2-Oxoglutarate in the cytosol. Phenylalanine Transaminase (EC 2.6.1.1, 2.6.1.5, 2.6.1.57), encoded by gim:F1728_26440 or nit:NAL212_1544 or metz:METMT2_0222 or pmut:DPM13_18890 or lkm:EFP84_18040 or lbj:LBJ_2219 or lbj:LBJ_1882.
- (5Z)-7-carboxy-3-oxohept-5-enoyl-CoA + CoA <=> 5-Carboxy-2-pentenoyl-CoA + Acetyl-CoA in the cytosol. 3-oxo-5,6-dehydrosuberyl-CoA thiolase (EC 2.3.1.16), encoded by lbj:LBJ_2211 or aalg:AREALGSMS7_02917.
- Acetyl-CoA + Succinyl-CoA <=> 3-Oxoadipyl-CoA + CoA in the cytosol. Succinyl-CoA:acetyl-CoA C-acyltransferase (EC 2.3.1.-, 2.3.1.16, 2.3.1.174), encoded by lbj:LBJ_1020.
- (3S)-3-Hydroxyadipyl-CoA <=> H2O + 5-Carboxy-2-pentenoyl-CoA in the cytosol. 2,3-Dehydroadipyl-Coa Hydratase (EC 4.2.1.17), encoded by lbj:LBJ_0289 or lbj:LBJ_2508 or lwl:FHG68_12360 or lie:LIF_A2931.
- 2-Oxepin-2(3H)-ylideneacetyl-CoA => 2-(1,2-Epoxy-1,2-dihydrophenyl)acetyl-CoA in the cytosol. 2-(1,2-Epoxy-1,2-Dihydrophenyl)Acetyl-Coa Isomerase (EC 5.3.3.18), encoded by lbj:LBJ_2211 or aalg:AREALGSMS7_02917.
- (E)-Cinnamate + NADH + O2 + H+ => cis-3-(3-Carboxyethenyl)-3,5-cyclohexadiene-1,2-diol + NAD in the cytosol. trans-Cinnamate,NADH:oxygen oxidoreductase (2,3-hydroxylating) (EC 1.14.12.19), encoded by lbl:LBL_0668.
- Phenethylamine + H2O + O2 => alpha-Tolualdehyde + NH3 + H2O2 in the cytosol. Aminephen-Rxn.P (EC 1.4.3.21, 1.4.3.4, 1.4.3.6), encoded by cthe:Chro_2389.
- Hippurate + H2O <=> Benzoate + Glycine in the cytosol. N-Benzoylglycine amidohydrolase (EC 3.5.1.32), encoded by ngg:RG540_CH38170.
- 2-Phenylacetamide + H2O + H+ <=> NH3 + PACT in the cytosol. 2-phenylacetamide amidohydrolase (EC 3.5.1.4), encoded by lagg:B0E33_10030.
- PACT + ATP + CoA => PPi + AMP + 2 H+ + Phenylacetyl-CoA in the cytosol. Phenylacetate-Coa Ligase (EC 6.2.1.30), encoded by dwd:DSCW_47150.
- Phenylacetyl-CoA + NADPH + O2 + H+ => 2-(1,2-Epoxy-1,2-dihydrophenyl)acetyl-CoA + H2O + NADP in the cytosol. Phenylacetyl-Coa:Oxygen Oxidoreductase (1,2-Epoxidizing) (EC 1.14.13.149), encoded by bagr:BA6348_06555 or samy:DB32_005349.
- 2 Chinone + H2O + Phenylacetyl-CoA <=> Phenylglyoxylyl-CoA + 2 Quinol in the cytosol. phenylacetyl-CoA:quinone oxidoreductase (EC 1.17.5.1), encoded by doe:DENOEST_1290.
- H2O + Phenylglyoxylyl-CoA => Benzoylformate + CoA + H+ in the cytosol. phenylglyoxylyl-CoA hydrolase (EC 3.1.2.25), encoded by doe:DENOEST_1290.
- H2O + Phenylacetyl-CoA => 2-phenylacetate + CoA + H+ in the cytosol. R09840 (EC 3.1.2.-), encoded by meth:MBMB1_0747 or salo:EF888_16005.
- NADH + H+ + (E)-Cinnamate <=> Phenylpropanoate + NAD in the cytosol. Phenylpropanoate:NAD+ delta2-oxidoreductase (EC 1.3.1.31), encoded by cbei:LF65_02094.
- Phenylpropanoate + NADH + O2 + H+ => cis-3-(3-carboxyethyl)-3,5-cyclohexadiene-1,2-diol + NAD in the cytosol. 3-phenylpropanoate,NADH:oxygen oxidoreductase (2,3-hydroxylating) (EC 1.14.12.19), encoded by lbl:LBL_0668.